Path2Models BMID000000140866: Alanine, aspartate and glutamate metabolism
Organism: Calditerrivibrio nitroreducens (strain DSM 19672 / NBRC 101217 / Yu37-1)
19 reactions and 29 genes.
The model assigns no subsystems; reactions are grouped by the KEGG pathway of their KEGG reaction, so a group may be only a fragment of its pathway. Arrows are two-way because the pipeline did not curate directions.

1. 5-phosphoribosylamine:diphosphate phospho-alpha-D-ribosyltransferase (glutamate-amidating) (MNXR55597_i), EC 2.4.2.14
   H2O + L-glutamine zwitterion + 5-phosphoribosyl diphosphate <-> diphosphate(3-) + 5-phosphonato-D-ribosylaminium(1-) + L-glutamate  (intracellular)
   Genes: Calni_1055 or MetaCyc_GHD1_1075_MONOMER

2. hydrogen-carbonate:L-glutamine amido-ligase (ADP-forming, carbamate-phosphorylating) (MNXR33037_i), EC 6.3.5.5
   H2O + 2 ATP + L-glutamine zwitterion + bicarbonate <-> 2 H(+) + carbamoyl phosphate(2-) + 2 ADP + L-glutamate + phosphate  (intracellular)
   Genes: Calni_0047 or Calni_1006 or MetaCyc_GHD1_1024_MONOMER or MetaCyc_GHD1_47_MONOMER

3. carbamoyl-phosphate:L-aspartate carbamoyltransferase (MNXR856_i), EC 2.1.3.2
   H(+) + N-carbamoyl-L-aspartate(2-) + phosphate <-> carbamoyl phosphate(2-) + L-aspartate(1-)  (intracellular)
   Genes: Calni_0902 or MetaCyc_GHD1_920_MONOMER

4. IMP:L-aspartate ligase (GDP-forming) (MNXR54990_i), EC 6.3.4.4
   H(+) + IMP(2-) + L-aspartate(1-) + GTP <-> 2 H(+) + GDP(2-) + N(6)-(1,2-dicarboxylatoethyl)-AMP(4-) + phosphate  (intracellular)
   Genes: Calni_0375 or MetaCyc_GHD1_380_MONOMER

5. N6-(1,2-dicarboxyethyl)AMP AMP-lyase (fumarate-forming) (MNXR514_i), EC 4.3.2.2
   AMP + fumarate(2-) <-> N(6)-(1,2-dicarboxylatoethyl)-AMP(4-)  (intracellular)
   Genes: Calni_0061 or MetaCyc_GHD1_61_MONOMER

6. L-Aspartic acid:oxygen oxidoreductase (deaminating) (MNXR863_i), EC 1.4.3.15, 1.4.3.16, 1.4.3.2
   H2O + dioxygen + L-aspartate(1-) <-> NH4(+) + hydrogen peroxide + oxaloacetate  (intracellular)
   Genes: Calni_1125

7. L-glutamate:NAD+ oxidoreductase (deaminating) (MNXR32818_i), EC 1.4.1.2, 1.4.1.3, 1.4.1.4
   H2O + NAD(+) + L-glutamate <-> H(+) + NADH(2-) + NH4(+) + 2-oxoglutarate  (intracellular)
   Genes: Calni_0731 or Calni_0171 or MetaCyc_GHD1_744_MONOMER

8. L-Glutamate:NADP+ oxidoreductase (transaminating) (MNXR31609_i), EC 1.4.1.13
   H(+) + 2-oxoglutarate + L-glutamine zwitterion + NADPH <-> NADP(+) + 2 L-glutamate  (intracellular)
   Genes: Calni_0171 or Calni_0731 or MetaCyc_GHD1_171_MONOMER or MetaCyc_GHD1_173_MONOMER

9. L-glutamate:NAD+ oxidoreductase (transaminating) (MNXR31608_i), EC 1.4.1.14
   H(+) + NADH(2-) + 2-oxoglutarate + L-glutamine zwitterion <-> NAD(+) + 2 L-glutamate  (intracellular)
   Genes: Calni_0171 or Calni_0731

10. L-Glutamate:ammonia ligase (ADP-forming) (MNXR32767_i), EC 6.3.1.2
   H(+) + L-glutamine zwitterion + ADP + phosphate <-> NH4(+) + ATP + L-glutamate  (intracellular)
   Genes: Calni_1585 or MetaCyc_GHD1_1623_MONOMER

11. (S)-1-pyrroline-5-carboxylate:NAD+ oxidoreductase (MNXR32068_i), EC 1.5.1.-, 1.5.1.12
   2 H2O + (S)-1-pyrroline-5-carboxylate + NAD(+) <-> H(+) + NADH(2-) + L-glutamate  (intracellular)
   Genes: Calni_0885

12. (S)-1-pyrroline-5-carboxylate:NADP+ oxidoreductase (MNXR32829_i), EC 1.5.1.12
   2 H2O + (S)-1-pyrroline-5-carboxylate + NADP(+) <-> H(+) + NADPH + L-glutamate  (intracellular)
   Genes: Calni_0885 or MetaCyc_GHD1_902_MONOMER

13. L-glutamine:D-fructose-6-phosphate isomerase (deaminating) (MNXR37162_i), EC 2.6.1.16
   L-glutamine zwitterion + beta-D-fructofuranose 6-phosphate(2-) <-> 2-ammonio-2-deoxy-D-glucopyranose 6-phosphate(1-) + L-glutamate  (intracellular)
   Genes: Calni_0410 or MetaCyc_GHD1_419_MONOMER

14. L-Glutamine amidohydrolase (MNXR32746_i), EC 1.4.1.13, 1.4.7.1, 3.5.1.2, 3.5.1.38, 4.3.3.6, 6.3.5.4, 6.3.5.5
   H2O + L-glutamine zwitterion <-> NH4(+) + L-glutamate  (intracellular)
   Genes: Calni_1585 or MetaCyc_GHD1_172_MONOMER or MetaCyc_GHD1_1024_MONOMER or MetaCyc_GHD1_47_MONOMER or MetaCyc_GHD1_171_MONOMER or MetaCyc_GHD1_173_MONOMER

15. L-Glutamate:NADP+ oxidoreductase (deaminating) (MNXR33333_i), EC 1.4.1.13, 1.4.1.2, 1.4.1.3, 1.4.1.4
   H2O + NADP(+) + L-glutamate <-> H(+) + NH4(+) + 2-oxoglutarate + NADPH  (intracellular)
   Genes: Calni_0171 or Calni_0731 or MetaCyc_GHD1_171_MONOMER or MetaCyc_GHD1_173_MONOMER

16. Carbon-dioxide:ammonia ligase (ADP-forming,carbamate-phosphorylating) (MNXR6370_i), EC 6.3.4.16
   3 H(+) + carbamoyl phosphate(2-) + 2 ADP + phosphate <-> CO(2) + NH4(+) + H2O + 2 ATP  (intracellular)
   Genes: MetaCyc_GHD1_1024_MONOMER

17. L-aspartate:L-glutamine amido-ligase (AMP-forming) (MNXR33036_i), EC 6.3.5.4
   H2O + ATP + L-glutamine zwitterion + L-aspartate(1-) <-> H(+) + diphosphate(3-) + AMP + L-asparagine zwitterion + L-glutamate  (intracellular)
   Genes: Calni_0171

18. L-Citrulline:L-aspartate ligase (AMP-forming) (MNXR783_i), EC 6.3.4.5
   H(+) + diphosphate(3-) + AMP + (N(omega)-L-arginino)succinate(1-) <-> L-citrulline zwitterion + ATP + L-aspartate(1-)  (intracellular)
   Genes: Calni_0743 or MetaCyc_GHD1_756_MONOMER

19. 2-(Nomega-L-arginino)succinate arginine-lyase (fumarate-forming) (MNXR782_i), EC 4.3.2.1
   L-argininium(1+) + fumarate(2-) <-> (N(omega)-L-arginino)succinate(1-)  (intracellular)
   Genes: Calni_0255 or MetaCyc_GHD1_258_MONOMER

Genes: Calni_1055, MetaCyc_GHD1_1075_MONOMER, Calni_0061, MetaCyc_GHD1_61_MONOMER, Calni_0375, MetaCyc_GHD1_380_MONOMER, Calni_0047, Calni_1006, MetaCyc_GHD1_1024_MONOMER, MetaCyc_GHD1_47_MONOMER, Calni_0902, MetaCyc_GHD1_920_MONOMER, Calni_1125, Calni_0743, MetaCyc_GHD1_756_MONOMER, Calni_0255, MetaCyc_GHD1_258_MONOMER, Calni_0171, Calni_0731, MetaCyc_GHD1_171_MONOMER, MetaCyc_GHD1_173_MONOMER, MetaCyc_GHD1_744_MONOMER, Calni_1585, MetaCyc_GHD1_1623_MONOMER, Calni_0885, MetaCyc_GHD1_902_MONOMER, Calni_0410, MetaCyc_GHD1_419_MONOMER, MetaCyc_GHD1_172_MONOMER